phaeogem Phytophthora infestans: molybdopterin biosynthesis
Organism: Phytophthora infestans
6 reactions and 13 genes.

reaction | equation | compartment | EC | gene rule | PMID
GTP 8,9-lyase (cyclic pyranopterin monophosphate-forming) | S-adenosyl-L-methionine + GTP + a reduced two electron carrier → (8S)-3',8-cyclo-7,8-dihydroguanosine 5'-triphosphate + L-methionine + 5'-deoxyadenosine + an oxidized electron carrier + H+ | cytosol | - | PITG_10601T0 | -
RXN-17809 | (8S)-3',8-cyclo-7,8-dihydroguanosine 5'-triphosphate → cyclic pyranopterin phosphate + diphosphate | cytosol | - | PITG_10601T0 | -
MPT synthase | cyclic pyranopterin phosphate + 2 a thiocarboxylated + H2O → molybdopterin + 2 a small subunit of molybdopterin synthase + 4 H+ | cytosol | - | PITG_11178T0 | -
molybdopterin-synthase adenylyltransferase | a small subunit of molybdopterin synthase + ATP + H+ → a carboxy-adenylated + diphosphate | cytosol | - | (PITG_00427T0) or (PITG_01788T0) | -
Cnx5 (gene name) | a carboxy-adenylated + a [molybdopterin synthase sulfurtransferase]-S-sulfanyl-L-cysteine + a reduced two electron carrier → a thiocarboxylated + a [molybdopterin synthase sulfurtransferase]-L-cysteine + AMP + an oxidized electron carrier + H+ | cytosol | - | (PITG_00427T0) or (PITG_19737T0) | -
IscS | L-cysteine + a [molybdopterin synthase sulfurtransferase]-L-cysteine → L-alanine + a [molybdopterin synthase sulfurtransferase]-S-sulfanyl-L-cysteine | cytosol | - | (PITG_13223T0) or (PITG_15057T0) or (PITG_01146T0) or (PITG_20624T0 and PITG_20063T0 and PITG_08621T0 and PITG_08618T0 and PITG_08616T0) | -